Cardiolipin Biosynthesis CL(15:0/18:0/18:2(9Z,11Z)/a-25:0) (SMP0662299)

Organism: Rattus norvegicus
Category: Metabolite Pathway / Metabolic
Propagated by homology from SMP0221783

Summary:
Cardiolipin (CL) is an important component of the inner mitochondrial membrane where it constitutes about 20% of the total lipid composition. It is essential for the optimal function of numerous enzymes that are involved in mitochondrial energy metabolism (Wikipedia). Cardiolipin biosynthesis occurs mainly in the mitochondria, but there also exists an alternative synthesis route for CDP-diacylglycerol that takes place in the endoplasmic reticulum. This second route may supplement this pathway. All membrane-localized enzymes are coloured dark green in the image. First, dihydroxyacetone phosphate (or glycerone phosphate) from glycolysis is used by the cytosolic enzyme glycerol-3-phosphate dehydrogenase [NAD(+)] to synthesize sn-glycerol 3-phosphate. Second, the mitochondrial outer membrane enzyme glycerol-3-phosphate acyltransferase esterifies an acyl-group to the sn-1 position of sn-glycerol 3-phosphate to form 1-acyl-sn-glycerol 3-phosphate (lysophosphatidic acid or LPA). Third, the enzyme 1-acyl-sn-glycerol-3-phosphate acyltransferase converts LPA into phosphatidic acid (PA or 1,2-diacyl-sn-glycerol 3-phosphate) by esterifying an acyl-group to the sn-2 position of the glycerol backbone. PA is then transferred to the inner mitochondrial membrane to continue cardiolipin synthesis. Fourth, magnesium-dependent phosphatidate cytidylyltransferase catalyzes the conversion of PA into CDP-diacylglycerol. Fifth, CDP-diacylglycerol--glycerol-3-phosphate 3-phosphatidyltransferase synthesizes phosphatidylglycerophosphate (PGP). Sixth, phosphatidylglycerophosphatase and protein-tyrosine phosphatase dephosphorylates PGP to form phosphatidylglycerol (PG). Last, cardiolipin synthase catalyzes the synthesis of cardiolipin by transferring a phosphatidyl group from a second CDP-diacylglycerol to PG. It requires a divalent metal cation cofactor.

References:
PMID 15057822, PMID 22673903, PMID 15489334, PMID 15632090